JX_bin_12_pep (JianfengLiu1/Biohydrogen_GEMs_iMeta): Valine, leucine, and isoleucine metabolism
Organism: an organism or community that the file does not name
14 reactions and 9 genes.
The model file names no subsystems; reactions are grouped by the subsystem or pathway that their identifiers have in BiGG, VMH, KEGG or MetaCyc, so a group may be only a fragment of its pathway.

1. 2-aceto-2-hydroxybutanoate synthase (ACHBS), EC 2.2.1.6
   2-Oxobutanoate + H+ + Pyruvate → (S)-2-Aceto-2-hydroxybutanoate + CO2  (cytosol)
   Genes: JX_bin_12_GM000699 or JX_bin_12_GM000700 or (JX_bin_12_GM000699 and JX_bin_12_GM000700)

2. Ketol-acid reductoisomerase (2-Acetolactate) (KARA2), EC 1.1.1.86
   (S)-2-Aceto-2-hydroxybutanoate + H+ + Nicotinamide adenine dinucleotide phosphate - reduced ⇌ (R)-2,3-Dihydroxy-3-methylpentanoate + Nicotinamide adenine dinucleotide phosphate  (cytosol)
   Genes: JX_bin_12_GM000270

3. Dihydroxy-acid dehydratase (2,3-dihydroxy-3-methylpentanoate) (DHAD2), EC 4.2.1.9
   (R)-2,3-Dihydroxy-3-methylpentanoate → (S)-3-Methyl-2-oxopentanoate + H2O  (cytosol)

4. Isoleucine transaminase (ILETA), EC 2.6.1.42
   2-Oxoglutarate + L-Isoleucine ⇌ (S)-3-Methyl-2-oxopentanoate + L-Glutamate  (cytosol)
   Genes: JX_bin_12_GM001441

5. Leucine transaminase (LEUTA), EC 2.6.1.42, 2.6.1.6, 2.6.1.67
   2-Oxoglutarate + L-Leucine ⇌ 4-Methyl-2-oxopentanoate + L-Glutamate  (cytosol)
   Genes: JX_bin_12_GM001441

6. Valine transaminase (VALTA), EC 2.6.1.42, 2.6.1.6
   2-Oxoglutarate + L-Valine ⇌ 3-Methyl-2-oxobutanoate + L-Glutamate  (cytosol)
   Genes: JX_bin_12_GM001441

7. 2-isopropylmalate synthase (IPPS), EC 2.3.3.13
   3-Methyl-2-oxobutanoate + Acetyl-CoA + H2O → 3-Carboxy-3-hydroxy-4-methylpentanoate + Coenzyme A + H+  (cytosol)
   Genes: JX_bin_12_GM001151 or JX_bin_12_GM001198

8. 2-isopropylmalate hydratase (IPPMIb), EC 4.2.1.33
   2-Isopropylmaleate + H2O ⇌ 3-Carboxy-3-hydroxy-4-methylpentanoate  (cytosol)
   Genes: JX_bin_12_GM000697 and JX_bin_12_GM000698

9. Acetolactate synthase (ACLS), EC 2.2.1.6
   H+ + 2 Pyruvate → (S)-2-Acetolactate + CO2  (cytosol)
   Genes: JX_bin_12_GM000699 or JX_bin_12_GM000700 or (JX_bin_12_GM000699 and JX_bin_12_GM000700)

10. Ketol-acid reductoisomerase (2,3-dihydroxy-3-methylbutanoate) (KARA1), EC 1.1.1.383, 1.1.1.86
   (R)-2,3-Dihydroxy-3-methylbutanoate + Nicotinamide adenine dinucleotide phosphate ⇌ (S)-2-Acetolactate + H+ + Nicotinamide adenine dinucleotide phosphate - reduced  (cytosol)
   Genes: JX_bin_12_GM000270

11. Dihydroxy-acid dehydratase (2,3-dihydroxy-3-methylbutanoate) (DHAD1), EC 4.2.1.9
   (R)-2,3-Dihydroxy-3-methylbutanoate → 3-Methyl-2-oxobutanoate + H2O  (cytosol)

12. 3-isopropylmalate dehydrogenase (IPMD), EC 1.1.1.85
   3-Carboxy-2-hydroxy-4-methylpentanoate + Nicotinamide adenine dinucleotide → 3-Carboxy-4-methyl-2-oxopentanoate + H+ + Nicotinamide adenine dinucleotide - reduced  (cytosol)
   Genes: JX_bin_12_GM001251

13. 2-Oxo-4-methyl-3-carboxypentanoate decarboxylation (OMCDC), EC 1.1.1.85
   3-Carboxy-4-methyl-2-oxopentanoate + H+ → 4-Methyl-2-oxopentanoate + CO2  (cytosol)
   Genes: none (spontaneous)

14. 3-isopropylmalate dehydratase (IPPMIa), EC 4.2.1.33
   3-Carboxy-2-hydroxy-4-methylpentanoate ⇌ 2-Isopropylmaleate + H2O  (cytosol)
   Genes: JX_bin_12_GM000697 and JX_bin_12_GM000698

Genes: JX_bin_12_GM000699, JX_bin_12_GM000700, JX_bin_12_GM001441, JX_bin_12_GM001251, JX_bin_12_GM000697, JX_bin_12_GM000698, JX_bin_12_GM001151, JX_bin_12_GM001198, JX_bin_12_GM000270